One subsystem of GCF_039521305.1 (pascalaldo/bigg_models_data), a genome-scale metabolic model of an organism or community that the file does not name: 3 reactions and 5 genes.
The model file names no subsystems; reactions are grouped by the subsystem or pathway that their identifiers have in BiGG, VMH, KEGG or MetaCyc, so a group may be only a fragment of its pathway.

reaction | equation | compartment | EC | gene rule | PMID
Deamino-NAD+ nucleotidohydrolase | Deamino-NAD+ + H2O => AMP + 2 H+ + Nicotinate D-ribonucleotide | cytosol | 3.6.1.22, 3.6.1.9 | CLOINNGCF_039521305_05650 | -
Nicotinate-mononucleotide adenylyltransferase | ATP + Deamino-NAD+ + L-Glutamine + H2O => AMP + L-Glutamate + H+ + NAD+ + Diphosphate | cytosol | 6.3.5.1 | CLOINNGCF_039521305_12935 or CLOINNGCF_039521305_13160 | -
Purine nucleoside phosphorylase | Phosphate + N Ribosylnicotinamide <=> H+ + Nicotinamide + Alpha-D-Ribose 1-phosphate | cytosol | 2.4.2.1 | CLOINNGCF_039521305_02900 or CLOINNGCF_039521305_15915 | -

Genes: CLOINNGCF_039521305_05650, CLOINNGCF_039521305_12935, CLOINNGCF_039521305_13160, CLOINNGCF_039521305_02900, CLOINNGCF_039521305_15915

Subsystem: NAD Metabolism